One subsystem of I49 (AGStecher/OMM12-Resource), a genome-scale metabolic model of Limosilactobacillus reuteri: 18 reactions and 1 gene.

1. sn-Glycerol-3-phosphate:NAD+ 2-oxidoreductase, EC 1.1.1.8
   H+ + NADH + Glycerone-phosphate -> NAD + Glycerol-3-phosphate  (cytosol)
   Genes: QQR15236_1

2. Acyl-CoA:2-acyl-sn-glycerol-3-phosphate O-acyltransferase, EC 2.3.1.51
   Acyl-CoA + 2-Acyl-sn-glycerol 3-phosphate -> H+ + CoA + 1,2-diacyl-sn-glycerol 3-phosphate  (cytosol)

3. 1-tetradecanoyl-sn-glycerol 3-phosphate O-acyltransferase (n-C12:0), EC 2.3.1.51
   H+ + Dodecanoyl-ACP + 1-dodecanoyl-sn-glycerol 3-phosphate -> ACP + 1,2-didodecanoyl-sn-glycerol 3-phosphate  (cytosol)

4. 1-tetradecanoyl-sn-glycerol 3-phosphate O-acyltransferase (n-C14:0), EC 2.3.1.51
   H+ + Myristoyl-ACP + 1-tetradecanoyl-sn-glycerol 3-phosphate <-> ACP + 1,2-ditetradecanoyl-sn-glycerol 3-phosphate  (cytosol)

5. 1-tetradec-7-enoyl-sn-glycerol 3-phosphate O-acyltransferase (n-C14:1), EC 2.3.1.51
   Tetradecenoyl-ACP + 1-tetradec-7-enoyl-sn-glycerol 3-phosphate -> ACP + 1,2-ditetradec-7-enoyl-sn-glycerol 3-phosphate  (cytosol)

6. 1-hexadecanoyl-sn-glycerol 3-phosphate O-acyltransferase (n-C16:0), EC 2.3.1.51
   Palmitoyl-ACP + 1-hexadecanoyl-sn-glycerol 3-phosphate -> ACP + 1,2-dihexadecanoyl-sn-glycerol 3-phosphate  (cytosol)

7. 1-hexadec-7-enoyl-sn-glycerol 3-phosphate O-acyltransferase (n-C16:1), EC 2.3.1.51
   Hexadecenoyl-ACP + 1-hexadec-9-enoyl-sn-glycerol 3-phosphate -> ACP + 1,2-dihexadec-9-enoyl-sn-glycerol 3-phosphate  (cytosol)

8. 1-octadecanoyl-sn-glycerol 3-phosphate O-acyltransferase (n-C18:0), EC 2.3.1.51
   H+ + Octadecanoyl-ACP + 1-octadecanoyl-sn-glycerol 3-phosphate -> ACP + 1,2-dioctadecanoyl-sn-glycerol 3-phosphate  (cytosol)

9. 1-octadec-7-enoyl-sn-glycerol 3-phosphate O-acyltransferase (n-C18:1), EC 2.3.1.51
   Octadecenoyl-ACP + 1-octadec-11-enoyl-sn-glycerol 3-phosphate -> ACP + 1,2-dioctadec-11-enoyl-sn-glycerol 3-phosphate  (cytosol)

10. palmitoyl-1-acylglycerol-3-phosphate O-acyltransferase, EC 2.3.1.51
   Palmitoyl-CoA + 1-hexadecanoyl-sn-glycerol 3-phosphate -> CoA + 1,2-dihexadecanoyl-sn-glycerol 3-phosphate  (cytosol)

11. myristoyl-1-acylglycerol-3-phosphate O-acyltransferase, EC 2.3.1.51
   H+ + Myristoyl-CoA + 1-tetradecanoyl-sn-glycerol 3-phosphate -> CoA + 1,2-ditetradecanoyl-sn-glycerol 3-phosphate  (cytosol)

12. stearoyl-1-acylglycerol-3-phosphate O-acyltransferase, EC 2.3.1.51
   H+ + 1-octadecanoyl-sn-glycerol 3-phosphate + strcoa -> CoA + 1,2-dioctadecanoyl-sn-glycerol 3-phosphate  (cytosol)

13. isoheptadecanoyl-1-acylglycerol-3-phosphate O-acyltransferase, EC 2.3.1.51
   fa11coa + 1-isoheptadecanoyl-sn-glycerol 3-phosphate -> H+ + CoA + 1,2-diisoheptadecanoyl-sn-glycerol 3-phosphate  (cytosol)

14. anteisoheptadecanoyl-1-acylglycerol-3-phosphate O-acyltransferase, EC 2.3.1.51
   fa12coa + 1-anteisoheptadecanoyl-sn-glycerol 3-phosphate -> H+ + CoA + 1,2-dianteisoheptadecanoyl-sn-glycerol 3-phosphate  (cytosol)

15. isotetradecanoyl-1-acylglycerol-3-phosphate O-acyltransferase, EC 2.3.1.51
   fa1coa + 1-isotetradecanoyl-sn-glycerol 3-phosphate -> H+ + CoA + 1,2-diisotetradecanoyl-sn-glycerol 3-phosphate  (cytosol)

16. isopentadecanoyl-1-acylglycerol-3-phosphate O-acyltransferase, EC 2.3.1.51
   fa3coa + 1-isopentadecanoyl-sn-glycerol 3-phosphate -> H+ + CoA + 1,2-diisopentadecanoyl-sn-glycerol 3-phosphate  (cytosol)

17. anteisopentadecanoyl-1-acylglycerol-3-phosphate O-acyltransferase, EC 2.3.1.51
   fa4coa + 1-anteisopentadecanoyl-sn-glycerol 3-phosphate -> H+ + CoA + 1,2-dianteisopentadecanoyl-sn-glycerol 3-phosphate  (cytosol)

18. isohexadecanoyl-1-acylglycerol-3-phosphate O-acyltransferase, EC 2.3.1.51
   fa6coa + 1-isohexadecanoyl-sn-glycerol 3-phosphate -> H+ + CoA + 1,2-diisohexadecanoyl-sn-glycerol 3-phosphate  (cytosol)

Subsystem: phosphatidate biosynthesis (yeast)